Model Exported from COBRA Toolbox (emilpaulitz/PCM): MetaCyc:L-arginine degradation I (arginase pathway)
Organism: an organism or community that the file does not name
4 reactions and 1 gene.

1. L-arginine amidinohydrolase (R00551), EC 3.5.3.1
   H2O, water + L-Arginine + 0.00931979 prot_Q9ZPF5 => L-Ornithine + Urea  (chloroplast)
   Genes: At4g08870
   Rhea 20569, 20570; KEGG R00551; MetaNetX MNXR95945
   Note: Imported from aragem model, gpr from Uniprot

2. L-arginine amidinohydrolase (reversible) (R00551_REV), EC 3.5.3.1
   L-Ornithine + Urea + 0.00931979 prot_Q9ZPF5 => H2O, water + L-Arginine  (chloroplast)
   Genes: At4g08870
   Rhea 20569, 20570; KEGG R00551; MetaNetX MNXR95945
   Note: Imported from aragem model, gpr from Uniprot

3. L-ornithine:2-oxo-acid aminotransferase (R00667), EC 2.6.1.13
   alpha-Ketoglutarate, 2-Oxoglutarate + L-Ornithine + H+, proton + 0.447002 prot_standard => Glutamate + L-glutamic  (chloroplast)
   Rhea 25160, 25161; KEGG R00667; MetaNetX MNXR102220
   Note: Evidence and GPR from Uniprot or BRENDA

4. L-ornithine:2-oxo-acid aminotransferase (reversible) (R00667_REV), EC 2.6.1.13
   Glutamate + L-glutamic + 0.447002 prot_standard => alpha-Ketoglutarate, 2-Oxoglutarate + L-Ornithine + H+, proton  (chloroplast)
   Rhea 25160, 25161; KEGG R00667; MetaNetX MNXR102220
   Note: Evidence and GPR from Uniprot or BRENDA